Enterobacter_6 (cgj-tang/MAMBO_MCMC_run): Phenylalanine, tyrosine and tryptophan biosynthesis
Organism: an organism or community that the file does not name
20 reactions and 21 genes.
The model file names no subsystems; reactions are grouped by the subsystem or pathway that their identifiers have in BiGG, VMH, KEGG or MetaCyc, so a group may be only a fragment of its pathway.

1. Phosphoenolpyruvate:D-erythrose-4-phosphate (rxn01332_c0), EC 2.5.1.54, 4.1.2.15
   H2O + Phosphoenolpyruvate + D-Erythrose4-phosphate → Phosphate + H+ + DAHP  (cytosol_0)
   Genes: unknown gene and ((kb|g.3092.peg.3734) or (kb|g.3092.peg.2642) or (kb|g.3092.peg.1924)) and unknown gene

2. 2-Dehydro-3-deoxy-D-arabino-heptonate 7-phosphate phosphate-lyase (rxn02212_c0), EC 4.2.3.4
   DAHP → Phosphate + H+ + 5-Dehydroquinate  (cytosol_0)
   Genes: kb|g.3092.peg.4041

3. 3-Dehydroquinate hydro-lyase (rxn02213_c0), EC 4.2.1.10
   5-Dehydroquinate → H2O + 3-Dehydroshikimate  (cytosol_0)
   Genes: kb|g.3092.peg.4497

4. Shikimate:NADP+ 5-oxidoreductase (rxn01740_c0), EC 1.1.1.25, 1.1.1.282
   NADP + Shikimate ⇌ NADPH + H+ + 3-Dehydroshikimate  (cytosol_0)
   Genes: kb|g.3092.peg.4167

5. Quinate:pyrroloquinoline-quinone 5-oxidoreductase (rxn01364_c0), EC 1.1.5.8, 1.1.99.25
   Pyrroloquinoline-quinone + Quinate → 5-Dehydroquinate + PQQH2  (cytosol_0)
   Genes: kb|g.3092.peg.1894

6. L-Aspartate:2-oxoglutarate aminotransferase (rxn01270_c0), EC 2.6.1.57, 2.6.1.78
   Oxaloacetate + Pretyrosine ⇌ L-Aspartate + Prephenate  (cytosol_0)
   Genes: kb|g.3092.peg.4508

7. Prephenate hydro-lyase (decarboxylating) (rxn01000_c0), EC 4.2.1.51, 4.2.1.91
   H+ + Prephenate → H2O + CO2 + Phenylpyruvate  (cytosol_0)
   Genes: kb|g.3092.peg.3294

8. Prephenate:NADP+ oxidoreductase(decarboxylating) (rxn01269_c0), EC 1.3.1.13
   NADP + Prephenate → NADPH + CO2 + p-hydroxyphenylpyruvate  (cytosol_0)
   Genes: kb|g.3092.peg.3530

9. Prephenate:NAD+ oxidoreductase(decarboxylating) (rxn01268_c0), EC 1.3.1.12
   NAD + Prephenate → NADH + CO2 + p-hydroxyphenylpyruvate  (cytosol_0)
   Genes: kb|g.3092.peg.3530

10. ATP:shikimate 3-phosphotransferase (rxn01739_c0), EC 2.7.1.71
   ATP + Shikimate ⇌ ADP + 3-phosphoshikimate  (cytosol_0)
   Genes: (kb|g.3092.peg.4870) or (kb|g.3092.peg.737)

11. Phosphoenolpyruvate:3-phosphoshikimate (rxn02476_c0), EC 2.5.1.19
   Phosphoenolpyruvate + 3-phosphoshikimate ⇌ Phosphate + H+ + 5-O--1-Carboxyvinyl-3-phosphoshikimate  (cytosol_0)
   Genes: kb|g.3092.peg.2412

12. 5-O-(1-Carboxyvinyl)-3-phosphoshikimate phosphate-lyase (rxn01255_c0), EC 4.2.3.5
   5-O--1-Carboxyvinyl-3-phosphoshikimate → Phosphate + H+ + Chorismate  (cytosol_0)
   Genes: kb|g.3092.peg.3916

13. Chorismate pyruvate-lyase (amino-accepting) (rxn00726_c0), EC 4.1.3.27
   NH3 + Chorismate → H2O + Pyruvate + H+ + Anthranilate  (cytosol_0)
   Genes: (kb|g.3092.peg.1184) and ((kb|g.3092.peg.1234) or (kb|g.3092.peg.1757))

14. N-(5-Phospho-D-ribosyl)anthranilate:pyrophosphate (rxn00791_c0), EC 2.4.2.18
   Anthranilate + PRPP → PPi + N-5-phosphoribosyl-anthranilate  (cytosol_0)
   Genes: kb|g.3092.peg.1184

15. N-(5-Phospho-beta-D-ribosyl)anthranilate ketol-isomerase (rxn02508_c0), EC 5.3.1.24
   N-5-phosphoribosyl-anthranilate ⇌ 1-(2-carboxyphenylamino)-1-deoxyribulose 5-phosphate  (cytosol_0)
   Genes: kb|g.3092.peg.1605

16. 1-(2-Carboxyphenylamino)-1-deoxy-D-ribulose-5-phosphate (rxn02507_c0), EC 4.1.1.48
   H+ + 1-(2-carboxyphenylamino)-1-deoxyribulose 5-phosphate → H2O + CO2 + Indoleglycerol phosphate  (cytosol_0)
   Genes: kb|g.3092.peg.1605

17. (1S,2R)-1-C-(indol-3-yl)glycerol 3-phosphate (rxn01682_c0), EC 4.1.2.8, 4.2.1.20
   Indoleglycerol phosphate ⇌ Glyceraldehyde3-phosphate + indol  (cytosol_0)
   Genes: (kb|g.3092.peg.1990) and (kb|g.3092.peg.1987)

18. L-Serine hydro-lyase (adding indoleglycerol-phosphate) (rxn00474_c0), EC 4.2.1.122, 4.2.1.20
   L-Serine + indol → H2O + L-Tryptophan  (cytosol_0)
   Genes: (kb|g.3092.peg.1990) and (kb|g.3092.peg.1987)

19. Chorismate pyruvate-lyase (amino-accepting) (rxn00727_c0), EC 4.1.3.27
   L-Glutamine + Chorismate → Pyruvate + L-Glutamate + H+ + Anthranilate  (cytosol_0)
   Genes: (kb|g.3092.peg.1184) and ((kb|g.3092.peg.1234) or (kb|g.3092.peg.1757))

20. Chorismate pyruvatemutase (rxn01256_c0), EC 5.4.99.5
   Chorismate → Prephenate  (cytosol_0)
   Genes: kb|g.3092.peg.2291

Genes: kb|g.3092.peg.4041, kb|g.3092.peg.3734, kb|g.3092.peg.2642, kb|g.3092.peg.1924, kb|g.3092.peg.1990, kb|g.3092.peg.1987, kb|g.3092.peg.1894, kb|g.3092.peg.1605, kb|g.3092.peg.4497, kb|g.3092.peg.4508, kb|g.3092.peg.3294, kb|g.3092.peg.1184, kb|g.3092.peg.1234, kb|g.3092.peg.1757, kb|g.3092.peg.3916, kb|g.3092.peg.2412, kb|g.3092.peg.3530, kb|g.3092.peg.4870, kb|g.3092.peg.737, kb|g.3092.peg.2291, kb|g.3092.peg.4167